Nucleotide interconversion in Staphylococcus epidermidis W23144
Subsystem of AGORA2 Staphylococcus epidermidis W23144, a genome-scale metabolic model of Staphylococcus epidermidis W23144, version 2.01. It holds 60 reactions and 48 genes.

reaction | equation | compartment | EC | gene rule | PMID
2,3-Cyclic UMP 3-nucleotidohydrolase | 2,3-cyclic UMP(1-) + H2O => 3-UMP(2-) + H+ | cytosol | 3.1.4.16 | HMPREF0791_RS05445 or HMPREF0791_RS09875 | -
2,3-Cyclic CMP 3-nucleotidohydrolase | 2,3-Cyclic CMP + H2O => 3-cmp + H+ | cytosol | 3.1.4.16 | HMPREF0791_RS09875 or HMPREF0791_RS05445 | -
2,3-Cyclic AMP 3-nucleotidohydrolase | 2,3-Cyclic AMP + H2O => 3-AMP(2-) + H+ | cytosol | 3.1.4.16 | HMPREF0791_RS09875 or HMPREF0791_RS05445 | -
2,3-Cyclic GMP 3-nucleotidohydrolase | 2,3-Cyclic GMP + H2O => 3-GMP + H+ | cytosol | 3.1.4.16 | HMPREF0791_RS09875 or HMPREF0791_RS05445 | -
Adenylate Kinase | AMP + ATP <=> 2 ADP | cytosol | 2.7.4.3 | HMPREF0791_RS03340 or WP_002447334.1 | -
adenylate kinase (Inorganic triphosphate) | AMP + triphosphate(5-) <=> ADP + Diphosphate | cytosol | 2.7.4.3 | HMPREF0791_RS03340 or WP_002447334.1 | -
Adenylate Cyclase | ATP => 3,5-cyclic AMP(1-) + Diphosphate | cytosol | 4.6.1.1 | (WP_002495795.1 or HMPREF0791_RS10080) or (WP_002495795.1 or HMPREF0791_RS10080) | -
Adenosine Kinase | Adenosine + ATP => ADP + AMP + H+ | cytosol | 2.7.1.20, 2.7.1.74 | WP_001830774.1 or HMPREF0791_RS06845 | -
ADPribose Diphosphatase | ADPribose + H2O => AMP + 2 H+ + alpha-D-Ribose 5-phosphate | cytosol | 3.6.1.13 | WP_002446494.1 or HMPREF0791_RS07720 | -
3, 5-Bisphosphate Nucleotidase | H2O + adenosine 3,5-bismonophosphate(4-) => AMP + phosphate | cytosol | 3.1.3.7, 3.1.3.97 | - | -
ATPcytidine 5-Phosphotransferase | ATP + Cytidine => ADP + CMP + H+ | cytosol | 2.7.1.213, 2.7.1.48 | HMPREF0791_RS07180 or WP_002446596.1 | -
cytidine kinase (GTP) | Cytidine + GTP => CMP + GDP + H+ | cytosol | 2.7.1.213, 2.7.1.48 | HMPREF0791_RS07180 or WP_002446596.1 | -
Cytidylate Kinase (CMP) | ATP + CMP <=> ADP + CDP | cytosol | 2.7.4.14, 2.7.4.25 | HMPREF0791_RS07800 or WP_002446480.1 | -
Nucleoside-Diphosphate Kinase (ATP:CDP) | ATP + CDP <=> ADP + CTP | cytosol | 2.7.4.6 | HMPREF0791_RS07840 or WP_002457686.1 | -
ribonucleoside-triphosphate reductase (CTP) | CTP + Reduced thioredoxin => dCTP + H2O + Oxidized thioredoxin | cytosol | 1.17.4.2 | HMPREF0791_RS04970 | -
Nucleoside-Diphosphate Kinase (ATP:dCDP) | ATP + dCDP <=> ADP + dCTP | cytosol | 2.7.4.6 | HMPREF0791_RS07840 or WP_002457686.1 | -
Ribonucleoside-Diphosphate Reductase (CDP) | CDP + Reduced thioredoxin => dCDP + H2O + Oxidized thioredoxin | cytosol | 1.17.4.1 | HMPREF0791_RS10940 and HMPREF0791_RS10950 and HMPREF0791_RS10945 | -
Cytidylate Kinase (dCMP) | ATP + dCMP <=> ADP + dCDP | cytosol | 2.7.4.13, 2.7.4.14, 2.7.4.25 | HMPREF0791_RS07800 or WP_002446480.1 | -
Deoxyadenosine Kinase | ATP + 2-deoxyadenosine => ADP + dAMP(2-) + H+ | cytosol | 2.7.1.145, 2.7.1.74, 2.7.1.76 | (HMPREF0791_RS11900 or HMPREF0791_RS11895 or WP_002456016.1) and (HMPREF0791_RS11900 or HMPREF0791_RS11895) | -
ATP:AMP Phosphotransferase Ec:2.7.4.11 | ATP + dAMP(2-) <=> ADP + dADP | cytosol | 2.7.4.11 | WP_002447334.1 or HMPREF0791_RS03340 | -
guanylate kinase (GMPdATP) | dATP + GMP <=> dADP + GDP | cytosol | 2.7.4.8 | WP_002446251.1 or HMPREF0791_RS09085 | -
Nucleoside-Diphosphate Kinase (ATP:dADP) | ATP + dADP <=> ADP + dATP | cytosol | 2.7.4.6 | HMPREF0791_RS07840 or WP_002457686.1 | -
Deoxyuridine Kinase (ATP:Deoxyuridine) | ATP + Deoxyuridine => ADP + dUMP + H+ | cytosol | 2.7.1.145, 2.7.1.21 | (HMPREF0791_RS00905 or WP_002447798.1) or WP_001830609.1 | -
Thymidylate Synthase | dUMP + 5,10-Methylenetetrahydrofolate => 7,8-Dihydrofolate + dTMP | cytosol | 2.1.1.45 | WP_002446444.1 or HMPREF0791_RS08010 | -
DTMP Kinase | ATP + dTMP => ADP + dTDP | cytosol | 2.7.4.12, 2.7.4.13, 2.7.4.9 | HMPREF0791_RS00395 or WP_002447873.1 | -
Nucleoside-Diphosphate Kinase (ATP:dTDP) | ATP + dTDP <=> ADP + dTTP | cytosol | 2.7.4.6 | HMPREF0791_RS07840 or WP_002457686.1 | -
ATP:dUMP Phosphotransferase | ATP + dUMP <=> ADP + dUDP | cytosol | 3.2.1.18 | (HMPREF0791_RS09085 or WP_002446251.1) or WP_002447873.1 | -
Nucleoside-Diphosphate Kinase (ATP:dUDP) | ATP + dUDP <=> ADP + dUTP | cytosol | 2.7.4.6 | HMPREF0791_RS07840 or WP_002457686.1 | -
Deoxyuridine Phosphorylase | Deoxyuridine + phosphate <=> 2-Deoxy-D-ribose 1-phosphate + uracil | cytosol | 2.4.2.1, 2.4.2.2, 2.4.2.3, 2.4.2.4 | HMPREF0791_RS00810 or (WP_002447809.1 or HMPREF0791_RS00820) or WP_002447810.1 | -
Guanylate Kinase (GMP:ATP) | ATP + GMP <=> ADP + GDP | cytosol | 2.7.4.8 | (WP_002446251.1 or HMPREF0791_RS09085) or (WP_002446251.1 or HMPREF0791_RS09085) | -
GMP Reductase | GMP + 2 H+ + NADPH => IMP + NADP+ + Ammonium | cytosol | 1.7.1.7 | HMPREF0791_RS08480 | -
Adenylosuccinate Synthase | L-aspartate + GTP + IMP => N6-(1,2-Dicarboxyethyl)-AMP + GDP + 2 H+ + phosphate | cytosol | 6.3.4.4 | HMPREF0791_RS01790 | -
IMP Dehydrogenase | H2O + IMP + NAD+ => H+ + NADH + Xanthosine 5-phosphate | cytosol | 1.1.1.205 | HMPREF0791_RS01380 or WP_002447706.1 | -
Guanosine ribohydrolase | Guanosine + H2O => Guanine + D-ribose | cytosol | 3.2.2.1 | HMPREF0791_RS09735 | -
Inosine hydrolase | H2O + Inosine => Hypoxanthine + D-ribose | cytosol | 3.2.2.8 | HMPREF0791_RS09735 or WP_002446654.1 | -
Nucleoside-Diphosphate Kinase (ATP:GDP) | ATP + GDP <=> ADP + GTP | cytosol | 2.7.4.6 | HMPREF0791_RS07840 or WP_002457686.1 | -
Nucleoside-Diphosphate Kinase (ATP:DIDP) | ATP + dIDP <=> ADP + dITP(4-) | cytosol | 2.7.4.6 | WP_002457686.1 | -
Nucleoside-Diphosphate Kinase (ATP:UDP) | ATP + UDP <=> ADP + UTP | cytosol | 2.7.4.6 | HMPREF0791_RS07840 or WP_002457686.1 | -
CTP Synthase (NH3) | ATP + Ammonium + UTP => ADP + CTP + 2 H+ + phosphate | cytosol | 6.3.4.2 | HMPREF0791_RS00870 or (WP_002446051.1 or HMPREF0791_RS10230) | -
UTPcytidine 5-phosphotransferase | Cytidine + UTP => CMP + H+ + UDP | cytosol | 2.7.1.48 | HMPREF0791_RS07180 or WP_002446596.1 | -
ribonucleoside-triphosphate reductase (UTP) | Reduced thioredoxin + UTP => dUTP + H2O + Oxidized thioredoxin | cytosol | 1.17.4.2 | HMPREF0791_RS04970 | -
ATP:nucleoside-phosphate phosphotransferase | ATP + Nucleoside phosphate <=> ADP + Nucleoside diphosphate | cytosol | - | WP_002446251.1 or HMPREF0791_RS09085 | -
Purine-Nucleoside Phosphorylase (Adenosine) | Adenosine + phosphate <=> Adenine + alpha-D-Ribose 1-phosphate | cytosol | 2.4.2.1 | HMPREF0791_RS00810 or WP_002447810.1 | -
Purine-Nucleoside Phosphorylase (Xanthosine) | phosphate + xanthosine <=> alpha-D-Ribose 1-phosphate + Xanthine | cytosol | 2.4.2.-, 2.4.2.1 | HMPREF0791_RS00810 or WP_002447810.1 | -
Ribonucleoside-Diphosphate Reductase (ADP) | ADP + Reduced thioredoxin => dADP + H2O + Oxidized thioredoxin | cytosol | 1.17.4.1 | HMPREF0791_RS10950 and HMPREF0791_RS10945 and HMPREF0791_RS10940 | -
Ribonucleoside-Diphosphate Reductase (GDP) | GDP + Reduced thioredoxin => dGDP + H2O + Oxidized thioredoxin | cytosol | 1.17.4.1 | HMPREF0791_RS10950 and HMPREF0791_RS10945 and HMPREF0791_RS10940 | -
Deoxyguanylate Kinase (dGMP:ATP) | ATP + dGMP <=> ADP + dGDP | cytosol | 2.7.4.12, 2.7.4.13, 2.7.4.8 | (WP_002446251.1 or HMPREF0791_RS09085) or (HMPREF0791_RS09085 or WP_002446251.1) | -
Nucleoside-Diphosphate Kinase (ATP:dGDP) | ATP + dGDP <=> ADP + dGTP | cytosol | 2.7.4.6 | HMPREF0791_RS07840 or WP_002457686.1 | -
Ribonucleoside-Diphosphate Reductase (UDP) | Reduced thioredoxin + UDP => dUDP + H2O + Oxidized thioredoxin | cytosol | 1.17.4.1 | HMPREF0791_RS10940 and HMPREF0791_RS10945 and HMPREF0791_RS10950 | -
ribonucleoside-triphosphate reductase (ATP) | ATP + Reduced thioredoxin => dATP + H2O + Oxidized thioredoxin | cytosol | 1.17.4.2 | HMPREF0791_RS04970 | -
ribonucleoside-triphosphate reductase (GTP) | GTP + Reduced thioredoxin => dGTP + H2O + Oxidized thioredoxin | cytosol | 1.17.4.2 | HMPREF0791_RS04970 | -
Sulfate Adenylyltransferase | ATP + H+ + sulfate => 5-adenylyl sulfate(2-) + Diphosphate | cytosol | 2.7.7.4 | HMPREF0791_RS04985 | -
Adenylyl-Sulfate Kinase | 5-adenylyl sulfate(2-) + ATP => ADP + H+ + Phosphoadenosine phosphosulfate | cytosol | 2.7.1.25 | HMPREF0791_RS04980 | -
Thymidine Kinase (ATP:Thymidine) | ATP + Thymidine => ADP + dTMP + H+ | cytosol | 2.7.1.145, 2.7.1.21 | (WP_002447798.1 or HMPREF0791_RS00905) or WP_001830609.1 | -
UMP Kinase | ATP + UMP <=> ADP + UDP | cytosol | 2.7.4.14, 2.7.4.22, 2.7.4.4 | (WP_002447334.1 or HMPREF0791_RS03340) or (HMPREF0791_RS09085 or WP_002446251.1) | -
ATP:Deoxyguanosine 5-Phosphotransferase | ATP + Deoxyguanosine => ADP + dGMP + H+ | cytosol | 2.7.1.113 | ((HMPREF0791_RS11900 or HMPREF0791_RS11895) and (WP_002456016.1 or HMPREF0791_RS11900 or HMPREF0791_RS11895)) or (WP_002456016.1 or HMPREF0791_RS11900 or HMPREF0791_RS11895) | -
Guanosine Aminohydrolase | Guanosine + H2O + H+ <=> Ammonium + xanthosine | cytosol | 3.5.4.15 | HMPREF0791_RS05465 | -
Xanthosine hydrolase | H2O + xanthosine => D-ribose + Xanthine | cytosol | 3.2.2.8 | HMPREF0791_RS09735 | -
ITPcytidine 5-phosphotransferase | Cytidine + ITP(3-) => CMP + H+ + IDP(3-) | cytosol | 2.7.4.14 | WP_002446480.1 or HMPREF0791_RS07800 | -
Nucleoside-Diphosphate Kinase (ATP:IDP) | ATP + IDP(3-) <=> ADP + ITP(3-) | cytosol | 2.7.4.6 | HMPREF0791_RS07840 or WP_002457686.1 | -